Phospholipid Biosynthesis CL(14:0/18:1(9Z)/14:0/14:0) (SMP0653115)

Organism: Bacteroides stercoris ATCC 43183
Category: Metabolite Pathway / Metabolic
Propagated by homology from SMP0001060

Summary
Phospholipids are membrane components in E. coli. The major phospholipids of E. coli are phosphatidylethanolamine, phosphatidylglycerol, and cardiolipin. All phospholipids contain sn-glycerol-3-phosphate esterified with fatty acids at the sn-1 and sn-2 positions. The reaction starts from a glycerone phosphate (dihydroxyacetone phosphate) produced in glycolysis. The glycerone phosphate is transformed into an sn-glycerol 3-phosphate (glycerol 3 phosphate) by NADPH-driven glycerol-3-phosphate dehydrogenase. sn-Glycerol 3-phosphate is transformed to a 1-acyl-sn-glycerol 3-phosphate (lysophosphatidic acid). This can be achieved by an sn-glycerol-3-phosphate acyltransferase that interacts either with a long-chain acyl-CoA or with an acyl-[acp]. The 1-acyl-sn-glycerol 3-phosphate is transformed into a 1,2-diacyl-sn-glycerol 3-phosphate (phosphatidic acid) through a 1-acylglycerol-3-phosphate O-acyltransferase. This compound is then converted into a CPD-diacylglycerol through a CTP phosphatidate cytididyltransferase. CPD-diacylglycerol can be transformed either into an L-1-phosphatidylserine or an L-1-phosphatidylglycerol-phosphate through a phosphatidylserine synthase or a phosphatidylglycerophosphate synthase, respectively. The L-1-phosphatidylserine transforms into L-1-phosphatidylethanolamine through a phosphatidylserine decarboxylase. On the other hand, L-1-phosphatidylglycerol-phosphate gets transformed into an L-1-phosphatidyl-glycerol through a phosphatidylglycerophosphatase. These 2 products combine to produce a cardiolipin and an ethanolamine. The L-1 phosphatidyl-glycerol can also interact with cardiolipin synthase resulting in a glycerol and a cardiolipin.